# Biosynthesis of secondary metabolites - Vagococcus teuberi (part 2 of 2)
KEGG pathway vte01110
Organism: Vagococcus teuberi (Prokaryotes > Bacteria > Bacilli > Vagococcus)
Projected from a reference pathway through KEGG orthologs, so not all of it need apply to this organism.

[Further reactions]
  L-Serine <=> Pyruvate. L-Serine <=> Pyruvate + Ammonia (R00220, EC 4.3.1.17, 4.3.1.19). Catalysed by L-serine dehydratase: BHY08_02430, BHY08_02435; threonine dehydratase: BHY08_09735.
  L-Cystathionine <=> L-Homocysteine. L-Cystathionine + H2O <=> L-Homocysteine + Ammonia + Pyruvate (R01286, EC 4.4.1.13). Catalysed by cysteine-S-conjugate beta-lyase: BHY08_05380; cysteine-S-conjugate beta-lyase: BHY08_03880.
  2-(2'-Methylthio)ethylmalic acid <=> 3-(2'-Methylthio)ethylmalic acid (R08620, EC 4.2.1.170). Catalysed by 3-isopropylmalate/(R)-2-methylmalate dehydratase large subunit: BHY08_09720.
  2-Oxo-5-methylthiopentanoic acid <=> Homomethionine. 2-Oxo-5-methylthiopentanoic acid + L-Amino acid <=> Homomethionine + 2-Oxo acid (R08622, EC 2.6.1.-). Catalysed by branched-chain amino acid aminotransferase: BHY08_02270.
  2-Phospho-D-glycerate <=> Phosphoenolpyruvate. 2-Phospho-D-glycerate <=> Phosphoenolpyruvate + H2O (R00658, EC 4.2.1.11). Catalysed by enolase 1/2/3: BHY08_06575.
  2-Phospho-D-glycerate <=> 3-Phospho-D-glycerate (R01518, EC 5.4.2.11, 5.4.2.12). Catalysed by 2,3-bisphosphoglycerate-dependent phosphoglycerate mutase: gpmA (BHY08_10275); 2,3-bisphosphoglycerate-independent phosphoglycerate mutase: BHY08_06580.
  Ammonia <=> Carbamoyl phosphate. ATP + Ammonia + HCO3- <=> ADP + Carbamoyl phosphate + H2O (R00150, EC 2.7.2.2). Catalysed by carbamate kinase: BHY08_06440.
  Ammonia <=> L-Glutamine. L-Glutamine + H2O <=> L-Glutamate + Ammonia (R00256, EC 3.5.1.2, 6.3.5.5). Catalysed by glutaminase: BHY08_03285; carbamoyl-phosphate synthase large subunit: BHY08_05335; carbamoyl-phosphate synthase small subunit: BHY08_05340; phosphoribosylformylglycinamidine synthase subunit PurQ / glutaminase: BHY08_07490.
  L-Proline <=> (S)-1-Pyrroline-5-carboxylate. L-Proline + NAD+ <=> (S)-1-Pyrroline-5-carboxylate + NADH + H+ (R01248, EC 1.5.1.2). Catalysed by pyrroline-5-carboxylate reductase: BHY08_05400.
  L-Proline <=> (S)-1-Pyrroline-5-carboxylate. L-Proline + NADP+ <=> (S)-1-Pyrroline-5-carboxylate + NADPH + H+ (R01251, EC 1.5.1.2). Catalysed by pyrroline-5-carboxylate reductase: BHY08_05400.
  ATP + Glycerol <=> ADP + sn-Glycerol 3-phosphate (R00847, EC 2.7.1.30). Catalysed by glycerol kinase: BHY08_07605.
  Links Glycerol and Glycerone. Glycerol + NAD+ <=> Glycerone + NADH + H+ (R01034, EC 1.1.1.6). Catalysed by glycerol dehydrogenase: gldA (BHY08_02545).
  Links D-Glyceraldehyde and D-Glycerate. D-Glyceraldehyde + NAD+ + H2O <=> D-Glycerate + NADH + H+ (R01752, EC 1.2.1.3). Catalysed by aldehyde dehydrogenase (NAD+): BHY08_01060, BHY08_03710.
  Phosphatidate <=> CDP-diacylglycerol. CTP + Phosphatidate <=> Diphosphate + CDP-diacylglycerol (R01799, EC 2.7.7.41). Catalysed by phosphatidate cytidylyltransferase: BHY08_03545.
  Phosphatidate <=> 1-Acyl-sn-glycerol 3-phosphate. Phosphatidate + CoA <=> 1-Acyl-sn-glycerol 3-phosphate + Acyl-CoA (R02241, EC 2.3.1.51). Catalysed by 1-acyl-sn-glycerol-3-phosphate acyltransferase: BHY08_09825.
  1,2-Diacyl-sn-glycerol <=> Phosphatidate. ATP + 1,2-Diacyl-sn-glycerol <=> ADP + Phosphatidate (R02240, EC 2.7.1.107). Catalysed by diacylglycerol kinase (ATP): BHY08_04715.
  L-Glutamate 5-semialdehyde <=> L-Glutamyl 5-phosphate. L-Glutamate 5-semialdehyde + Orthophosphate + NADP+ <=> L-Glutamyl 5-phosphate + NADPH + H+ (R03313, EC 1.2.1.41). Catalysed by glutamate-5-semialdehyde dehydrogenase: BHY08_09445.
  sn-Glycerol 3-phosphate <=> Glycerone phosphate. sn-Glycerol 3-phosphate + NAD+ <=> Glycerone phosphate + NADH + H+ (R00842, EC 1.1.1.94). Catalysed by glycerol-3-phosphate dehydrogenase (NAD(P)+): BHY08_06765.
  sn-Glycerol 3-phosphate <=> Glycerone phosphate. sn-Glycerol 3-phosphate + NADP+ <=> Glycerone phosphate + NADPH + H+ (R00844, EC 1.1.1.94). Catalysed by glycerol-3-phosphate dehydrogenase (NAD(P)+): BHY08_06765.
  sn-Glycerol 3-phosphate <=> Glycerone phosphate. sn-Glycerol 3-phosphate + Oxygen <=> Glycerone phosphate + Hydrogen peroxide (R00846, EC 1.1.3.21). Catalysed by alpha-glycerophosphate oxidase: BHY08_07600.
  sn-Glycerol 3-phosphate <=> 1-Acyl-sn-glycerol 3-phosphate. Acyl phosphate + sn-Glycerol 3-phosphate <=> 1-Acyl-sn-glycerol 3-phosphate + Orthophosphate (R12241, EC 2.3.1.275). Catalysed by acyl phosphate:glycerol-3-phosphate acyltransferase: BHY08_05030.
  D-Ribulose 5-phosphate <=> D-Xylulose 5-phosphate (R01529, EC 5.1.3.1). Catalysed by ribulose-phosphate 3-epimerase: BHY08_00775.
  D-Fructose 6-phosphate <=> D-Fructose 1,6-bisphosphate. ATP + D-Fructose 6-phosphate <=> ADP + D-Fructose 1,6-bisphosphate (R00756, EC 2.7.1.11). Catalysed by 6-phosphofructokinase 1: BHY08_06270.
  D-Fructose 1,6-bisphosphate <=> Glycerone phosphate + D-Glyceraldehyde 3-phosphate (R01068, EC 4.1.2.13). Catalysed by fructose-bisphosphate aldolase, class I: BHY08_07095; fructose-bisphosphate aldolase, class II: BHY08_03715.
  D-Glyceraldehyde 3-phosphate <=> Glycerone phosphate (R01015, EC 5.3.1.1). Catalysed by triosephosphate isomerase (TIM): BHY08_06585.
  D-Glyceraldehyde 3-phosphate <=> 3-Phospho-D-glyceroyl phosphate. D-Glyceraldehyde 3-phosphate + Orthophosphate + NAD+ <=> 3-Phospho-D-glyceroyl phosphate + NADH + H+ (R01061, EC 1.2.1.12). Catalysed by glyceraldehyde 3-phosphate dehydrogenase (phosphorylating): BHY08_06595.
  D-Glyceraldehyde 3-phosphate + D-Fructose 6-phosphate <=> D-Erythrose 4-phosphate + D-Xylulose 5-phosphate. D-Fructose 6-phosphate + D-Glyceraldehyde 3-phosphate <=> D-Erythrose 4-phosphate + D-Xylulose 5-phosphate (R01067, EC 2.2.1.1). Catalysed by transketolase: BHY08_01570, BHY08_01575, BHY08_03255.
  D-Glyceraldehyde 3-phosphate + Sedoheptulose 7-phosphate <=> D-Xylulose 5-phosphate + D-Ribose 5-phosphate. Sedoheptulose 7-phosphate + D-Glyceraldehyde 3-phosphate <=> D-Ribose 5-phosphate + D-Xylulose 5-phosphate (R01641, EC 2.2.1.1). Catalysed by transketolase: BHY08_01570, BHY08_01575, BHY08_03255.
  D-Ribose 5-phosphate <=> 5-Phospho-alpha-D-ribose 1-diphosphate. ATP + D-Ribose 5-phosphate <=> AMP + 5-Phospho-alpha-D-ribose 1-diphosphate (R01049, EC 2.7.6.1). Catalysed by ribose-phosphate pyrophosphokinase: BHY08_02075.
  D-Ribose 5-phosphate <=> D-Ribulose 5-phosphate (R01056, EC 5.3.1.6). Catalysed by ribose 5-phosphate isomerase A: BHY08_10270.
  D-Fructose 6-phosphate <=> D-Fructose 1,6-bisphosphate. D-Fructose 1,6-bisphosphate + H2O <=> D-Fructose 6-phosphate + Orthophosphate (R00762, EC 3.1.3.11). Catalysed by fructose-1,6-bisphosphatase III: BHY08_02580.
  2-Oxoadipate <=> Glutaryl-CoA. 2-Oxoadipate + CoA + NAD+ <=> Glutaryl-CoA + CO2 + NADH + H+ (R01933, EC 1.2.1.-). Catalysed by dihydrolipoyl dehydrogenase: BHY08_04490, BHY08_08220.
  Glutaryl-CoA <=> Crotonoyl-CoA. Glutaryl-CoA + Electron-transferring flavoprotein <=> Crotonoyl-CoA + Reduced electron-transferring flavoprotein + CO2 (R02488, EC 1.3.8.6). Catalysed by glutaryl-CoA dehydrogenase: BHY08_08285.
  2,3,4,5-Tetrahydrodipicolinate <=> N-Acetyl-L-2-amino-6-oxopimelate. 2,3,4,5-Tetrahydrodipicolinate + Acetyl-CoA + H2O <=> N-Acetyl-L-2-amino-6-oxopimelate + CoA (R04364, EC 2.3.1.89). Catalysed by tetrahydrodipicolinate N-acetyltransferase: BHY08_09505.
  Prephenate <=> 3-(4-Hydroxyphenyl)pyruvate. Prephenate + NAD+ <=> 3-(4-Hydroxyphenyl)pyruvate + CO2 + NADH + H+ (R01728, EC 1.3.1.12). Catalysed by prephenate dehydrogenase: BHY08_05175.
  D-Glucose 1-phosphate <=> alpha-D-Glucose 6-phosphate (R00959, EC 5.4.2.2). Catalysed by phosphoglucomutase: BHY08_01800, BHY08_06130.
  beta-D-Glucose 6-phosphate <=> D-Glucono-1,5-lactone 6-phosphate. beta-D-Glucose 6-phosphate + NADP+ <=> D-Glucono-1,5-lactone 6-phosphate + NADPH + H+ (R02736, EC 1.1.1.363, 1.1.1.49). Catalysed by glucose-6-phosphate 1-dehydrogenase: BHY08_02905.
  D-Glucono-1,5-lactone 6-phosphate <=> 6-Phospho-D-gluconate. D-Glucono-1,5-lactone 6-phosphate + H2O <=> 6-Phospho-D-gluconate (R02035, EC 3.1.1.31). Catalysed by 6-phosphogluconolactonase: BHY08_07260.
  6-Phospho-D-gluconate <=> D-Ribulose 5-phosphate. 6-Phospho-D-gluconate + NADP+ <=> D-Ribulose 5-phosphate + CO2 + NADPH + H+ (R01528, EC 1.1.1.44). Catalysed by 6-phosphogluconate dehydrogenase: BHY08_03675, BHY08_08360.
  6-Phospho-D-gluconate <=> D-Ribulose 5-phosphate. 6-Phospho-D-gluconate + NAD+ <=> D-Ribulose 5-phosphate + CO2 + NADH + H+ (R10221, EC 1.1.1.343). Catalysed by 6-phosphogluconate dehydrogenase: BHY08_03675, BHY08_08360.
  beta-D-Glucose 6-phosphate <=> D-Glucono-1,5-lactone 6-phosphate. beta-D-Glucose 6-phosphate + NAD+ <=> D-Glucono-1,5-lactone 6-phosphate + NADH + H+ (R10907, EC 1.1.1.363). Catalysed by glucose-6-phosphate 1-dehydrogenase: BHY08_02905.
  D-Glucose 1-phosphate <=> D-Glucose 6-phosphate (R08639, EC 5.4.2.2). Catalysed by phosphoglucomutase: BHY08_01800, BHY08_06130.
  D-Glucose 6-phosphate <=> D-Glucose. ATP + D-Glucose <=> ADP + D-Glucose 6-phosphate (R00299, EC 2.7.1.2). Catalysed by glucokinase: BHY08_05790.
  D-Gluconic acid <=> 6-Phospho-D-gluconate. ATP + D-Gluconic acid <=> ADP + 6-Phospho-D-gluconate (R01737, EC 2.7.1.12). Catalysed by gluconokinase: BHY08_07520.
  1D-myo-Inositol 3-phosphate <=> myo-Inositol. 1D-myo-Inositol 3-phosphate + H2O <=> myo-Inositol + Orthophosphate (R01187, EC 3.1.3.25). Catalysed by myo-inositol-1(or 4)-monophosphatase: BHY08_04910.
  myo-Inositol <=> 2,4,6/3,5-Pentahydroxycyclohexanone. myo-Inositol + NAD+ <=> 2,4,6/3,5-Pentahydroxycyclohexanone + NADH + H+ (R01183, EC 1.1.1.18). Catalysed by myo-inositol 2-dehydrogenase / D-chiro-inositol 1-dehydrogenase: BHY08_01340, BHY08_02845.
  L-Threonine <=> Glycine. L-Threonine <=> Glycine + Acetaldehyde (R00751, EC 4.1.2.48). Catalysed by threonine aldolase: BHY08_04095.
  L-Threonine <=> 2-Oxobutanoate. L-Threonine <=> 2-Oxobutanoate + Ammonia (R00996, EC 4.3.1.19). Catalysed by threonine dehydratase: BHY08_09735.
  Penicillin <=> 6-Aminopenicillanate. Penicillin + H2O <=> Carboxylate + 6-Aminopenicillanate (R02170, EC 3.5.1.11). Catalysed by penicillin V amidase: BHY08_05135.
  Fe-coproporphyrin III <=> Coproporphyrin III. Fe-coproporphyrin III + 2 H+ <=> Coproporphyrin III + Fe2+ (R11329, EC 4.99.1.9). Catalysed by protoporphyrin/coproporphyrin ferrochelatase: BHY08_10015.
  Aminofructose 6-phosphate <=> Iminoerythrose 4-phosphate. Aminofructose 6-phosphate + D-Ribose 5-phosphate <=> Iminoerythrose 4-phosphate + Sedoheptulose 7-phosphate (R06590, EC 2.2.1.1). Catalysed by transketolase: BHY08_01570, BHY08_01575, BHY08_03255.
  AMP <=> ADP. ATP + AMP <=> 2 ADP (R00127, EC 2.7.4.3). Catalysed by adenylate kinase: BHY08_10135.
  IMP <=> 1-(5'-Phosphoribosyl)-5-formamido-4-imidazolecarboxamide. IMP + H2O <=> 1-(5'-Phosphoribosyl)-5-formamido-4-imidazolecarboxamide (R01127, EC 3.5.4.10). Catalysed by phosphoribosylaminoimidazolecarboxamide formyltransferase / IMP cyclohydrolase: BHY08_07465.
  Xanthosine 5'-phosphate <=> Xanthine. Xanthosine 5'-phosphate + Diphosphate <=> Xanthine + 5-Phospho-alpha-D-ribose 1-diphosphate (R02142, EC 2.4.2.22, 2.4.2.8). Catalysed by hypoxanthine phosphoribosyltransferase: BHY08_00425; xanthine phosphoribosyltransferase: BHY08_06675.
  Xanthosine <=> Xanthine. Xanthosine + Orthophosphate <=> Xanthine + alpha-D-Ribose 1-phosphate (R02297, EC 2.4.2.1). Catalysed by purine-nucleoside phosphorylase: BHY08_00170; purine-nucleoside phosphorylase: BHY08_00175.
  L-Asparagine <=> L-Aspartate. ATP + L-Aspartate + Ammonia <=> AMP + Diphosphate + L-Asparagine (R00483, EC 6.3.1.1). Catalysed by aspartate--ammonia ligase: BHY08_02195.
  L-Asparagine <=> L-Aspartate. L-Asparagine + H2O <=> L-Aspartate + Ammonia (R00485, EC 3.5.1.1). Catalysed by L-asparaginase: BHY08_06490.
  L-Asparagine <=> L-Aspartate. ATP + L-Aspartate + L-Glutamine + H2O <=> AMP + Diphosphate + L-Asparagine + L-Glutamate (R00578, EC 6.3.5.4). Catalysed by asparagine synthase (glutamine-hydrolysing): BHY08_03295.
  (S)-Lactate <=> Pyruvate. (S)-Lactate + NAD+ <=> Pyruvate + NADH + H+ (R00703, EC 1.1.1.27). Catalysed by L-lactate dehydrogenase: BHY08_00385.
  Ethanol <=> Acetaldehyde. Ethanol + NAD+ <=> Acetaldehyde + NADH + H+ (R00754, EC 1.1.1.1). Catalysed by S-(hydroxymethyl)glutathione dehydrogenase / alcohol dehydrogenase: BHY08_10625; acetaldehyde dehydrogenase / alcohol dehydrogenase: BHY08_08775.
  5-Phosphoribosylamine <=> 5-Phospho-alpha-D-ribose 1-diphosphate. 5-Phosphoribosylamine + Diphosphate + L-Glutamate <=> L-Glutamine + 5-Phospho-alpha-D-ribose 1-diphosphate + H2O (R01072, EC 2.4.2.14). Catalysed by amidophosphoribosyltransferase: BHY08_07480.
  L-Leucine <=> 4-Methyl-2-oxopentanoate. L-Leucine + 2-Oxoglutarate <=> 4-Methyl-2-oxopentanoate + L-Glutamate (R01090, EC 2.6.1.42). Catalysed by branched-chain amino acid aminotransferase: BHY08_02270.
  alpha-D-Glucose <=> beta-D-Glucose (R01602, EC 5.1.3.3). Catalysed by aldose 1-epimerase: BHY08_03155.
  beta-D-Glucose <=> beta-D-Glucose 6-phosphate. ATP + beta-D-Glucose <=> ADP + beta-D-Glucose 6-phosphate (R01600, EC 2.7.1.2). Catalysed by glucokinase: BHY08_05790.
  Apo-[acyl-carrier protein] <=> Acyl-carrier protein. CoA + Apo-[acyl-carrier protein] <=> Adenosine 3',5'-bisphosphate + Acyl-carrier protein (R01625, EC 2.7.8.7). Catalysed by holo-[acyl-carrier protein] synthase: BHY08_00705.
  alpha-D-Glucose <=> alpha-D-Glucose 6-phosphate. ATP + alpha-D-Glucose <=> ADP + alpha-D-Glucose 6-phosphate (R01786, EC 2.7.1.2). Catalysed by glucokinase: BHY08_05790.
  N6-Acetyl-LL-2,6-diaminoheptanedioate <=> LL-2,6-Diaminoheptanedioate. N6-Acetyl-LL-2,6-diaminoheptanedioate + H2O <=> Acetate + LL-2,6-Diaminoheptanedioate (R02733, EC 3.5.1.47). Catalysed by N-acetyldiaminopimelate deacetylase: BHY08_06060.
  (R,R)-Butane-2,3-diol <=> (R)-Acetoin. (R,R)-Butane-2,3-diol + NAD+ <=> (R)-Acetoin + NADH + H+ (R02946, EC 1.1.1.4). Catalysed by meso-butanediol dehydrogenase / (S,S)-butanediol dehydrogenase / diacetyl reductase: BHY08_02335.
  (S)-3-Hydroxybutanoyl-CoA <=> Crotonoyl-CoA. (S)-3-Hydroxybutanoyl-CoA <=> Crotonoyl-CoA + H2O (R03026, EC 4.2.1.150). Catalysed by short-chain-enoyl-CoA hydratase: BHY08_08260.
  Links (S)-2-Methylbutanoyl-CoA and CoA. (S)-2-Methylbutanoyl-CoA + Enzyme N6-(dihydrolipoyl)lysine <=> CoA + [Dihydrolipoyllysine-residue (2-methylpropanoyl)transferase] S-(2-methylbutanoyl)dihydrolipoyllysine (R03174, EC 2.3.1.168). Catalysed by 2-oxoisovalerate dehydrogenase E2 component (dihydrolipoyl transacylase): BHY08_04505.
  (S,S)-Butane-2,3-diol <=> (S)-Acetoin. (S,S)-Butane-2,3-diol + NAD+ <=> (S)-Acetoin + NADH + H+ (R03707, EC 1.1.1.76). Catalysed by meso-butanediol dehydrogenase / (S,S)-butanediol dehydrogenase / diacetyl reductase: BHY08_02335.
  5-Phosphoribosylamine <=> 5'-Phosphoribosylglycinamide. ATP + 5-Phosphoribosylamine + Glycine <=> ADP + Orthophosphate + 5'-Phosphoribosylglycinamide (R04144, EC 6.3.4.13). Catalysed by phosphoribosylamine---glycine ligase: BHY08_07460.
  5'-Phosphoribosylglycinamide <=> 5'-Phosphoribosyl-N-formylglycinamide. 10-Formyltetrahydrofolate + 5'-Phosphoribosylglycinamide <=> Tetrahydrofolate + 5'-Phosphoribosyl-N-formylglycinamide (R04325, EC 2.1.2.2). Catalysed by phosphoribosylglycinamide formyltransferase 1: BHY08_07470.
  5'-Phosphoribosyl-N-formylglycinamide <=> 2-(Formamido)-N1-(5'-phosphoribosyl)acetamidine. ATP + 5'-Phosphoribosyl-N-formylglycinamide + L-Glutamine + H2O <=> ADP + Orthophosphate + 2-(Formamido)-N1-(5'-phosphoribosyl)acetamidine + L-Glutamate (R04463, EC 6.3.5.3). Catalysed by phosphoribosylformylglycinamidine synthase subunit PurS: BHY08_07495; phosphoribosylformylglycinamidine synthase subunit PurQ / glutaminase: BHY08_07490; phosphoribosylformylglycinamidine synthase subunit PurL: BHY08_07485.
  2-(Formamido)-N1-(5'-phosphoribosyl)acetamidine <=> Aminoimidazole ribotide. ATP + 2-(Formamido)-N1-(5'-phosphoribosyl)acetamidine <=> ADP + Orthophosphate + Aminoimidazole ribotide (R04208, EC 6.3.3.1). Catalysed by phosphoribosylformylglycinamidine cyclo-ligase: BHY08_07475.
  Aminoimidazole ribotide <=> 5-Carboxyamino-1-(5-phospho-D-ribosyl)imidazole. ATP + Aminoimidazole ribotide + HCO3- <=> ADP + Orthophosphate + 5-Carboxyamino-1-(5-phospho-D-ribosyl)imidazole (R07404, EC 6.3.4.18). Catalysed by 5-(carboxyamino)imidazole ribonucleotide synthase: BHY08_06670, BHY08_07510.
  5-Carboxyamino-1-(5-phospho-D-ribosyl)imidazole <=> 1-(5-Phospho-D-ribosyl)-5-amino-4-imidazolecarboxylate (R07405, EC 5.4.99.18). Catalysed by 5-(carboxyamino)imidazole ribonucleotide mutase: BHY08_07515.
  1-(5-Phospho-D-ribosyl)-5-amino-4-imidazolecarboxylate <=> 1-(5'-Phosphoribosyl)-5-amino-4-(N-succinocarboxamide)-imidazole. ATP + 1-(5-Phospho-D-ribosyl)-5-amino-4-imidazolecarboxylate + L-Aspartate <=> ADP + Orthophosphate + 1-(5'-Phosphoribosyl)-5-amino-4-(N-succinocarboxamide)-imidazole (R04591, EC 6.3.2.6). Catalysed by phosphoribosylaminoimidazole-succinocarboxamide synthase: BHY08_07500.
  1-(5'-Phosphoribosyl)-5-amino-4-(N-succinocarboxamide)-imidazole <=> 1-(5'-Phosphoribosyl)-5-amino-4-imidazolecarboxamide. 1-(5'-Phosphoribosyl)-5-amino-4-(N-succinocarboxamide)-imidazole <=> Fumarate + 1-(5'-Phosphoribosyl)-5-amino-4-imidazolecarboxamide (R04559, EC 4.3.2.2). Catalysed by adenylosuccinate lyase: BHY08_07505.
  1-(5'-Phosphoribosyl)-5-amino-4-imidazolecarboxamide <=> 1-(5'-Phosphoribosyl)-5-formamido-4-imidazolecarboxamide. 10-Formyltetrahydrofolate + 1-(5'-Phosphoribosyl)-5-amino-4-imidazolecarboxamide <=> Tetrahydrofolate + 1-(5'-Phosphoribosyl)-5-formamido-4-imidazolecarboxamide (R04560, EC 2.1.2.3). Catalysed by phosphoribosylaminoimidazolecarboxamide formyltransferase / IMP cyclohydrolase: BHY08_07465.
  N6-Acetyl-LL-2,6-diaminoheptanedioate <=> N-Acetyl-L-2-amino-6-oxopimelate. N6-Acetyl-LL-2,6-diaminoheptanedioate + 2-Oxoglutarate <=> N-Acetyl-L-2-amino-6-oxopimelate + L-Glutamate (R04467, EC 2.6.1.-). Catalysed by aminotransferase: BHY08_09485.
  meso-2,3-Butanediol <=> (R)-Acetoin. meso-2,3-Butanediol + NAD+ <=> (R)-Acetoin + NADH + H+ (R10505, EC 1.1.1.-). Catalysed by meso-butanediol dehydrogenase / (S,S)-butanediol dehydrogenase / diacetyl reductase: BHY08_02335.
  Links Sinigrin and Sinigrin-6-phosphate. Sinigrin + Protein N(pi)-phospho-L-histidine <=> Sinigrin-6-phosphate + Protein histidine (R13791, EC 2.7.1.-). Catalysed by beta-glucoside PTS system EIICBA component: BHY08_01045, BHY08_02785, BHY08_04455, BHY08_09210.
  UDP-glucose <=> D-Glucose 1-phosphate. UTP + D-Glucose 1-phosphate <=> Diphosphate + UDP-glucose (R00289, EC 2.7.7.9). Catalysed by UTP--glucose-1-phosphate uridylyltransferase: BHY08_06760.
  Sucrose <=> D-Fructose. Sucrose + H2O <=> D-Fructose + D-Glucose (R00801, EC 3.2.1.26). Catalysed by beta-fructofuranosidase: BHY08_02235, BHY08_04200.
  (S)-3-Methyl-2-oxopentanoic acid + Enzyme N6-(lipoyl)lysine <=> [Dihydrolipoyllysine-residue (2-methylpropanoyl)transferase] S-(2-methylbutanoyl)dihydrolipoyllysine + CO2 (R04225, EC 1.2.4.4). Catalysed by 2-oxoisovalerate dehydrogenase E1 component subunit alpha: BHY08_04495; 2-oxoisovalerate dehydrogenase E1 component subunit beta: BHY08_04500.
  Enzyme N6-(dihydrolipoyl)lysine + NAD+ <=> Enzyme N6-(lipoyl)lysine + NADH + H+ (R07618, EC 1.8.1.4). Catalysed by dihydrolipoyl dehydrogenase: BHY08_04490, BHY08_08220.
  Sinigrin-6-phosphate + H2O <=> Allyl isothiocyanate + Sulfate + D-Glucose 6-phosphate (R13792, EC 3.2.1.86). Catalysed by 6-phospho-beta-glucosidase: BHY08_01050, BHY08_02780, BHY08_04460, BHY08_09205.

[Other genes on the map]
  BHY08_04015: pyruvate, phosphate dikinase [K01006; EC 2.7.9.1]
  BHY08_00805: phosphate acyltransferase [K03621; EC 2.3.1.274]

[Modules complete in this genome]
  Valine/isoleucine biosynthesis, pyruvate => valine / 2-oxobutanoate => isoleucine (M00019)
  Cysteine biosynthesis, serine => cysteine (M00021)
  C10-C20 isoprenoid biosynthesis, bacteria (M00364)
  Threonine biosynthesis, aspartate => homoserine => threonine (M00018)
  Leucine biosynthesis, 2-oxoisovalerate => 2-oxoisocaproate (M00432)
